AGORA2 Streptococcus agalactiae GB00923: Fatty acid biosynthesis
Organism: Streptococcus agalactiae GB00923
3 reactions and 1 gene.

reaction | equation | compartment | EC | gene rule | PMID
HOPC4OR: 3-Hydroxy-OPC4-CoA :NAD+ Oxidoreductase | 3-Hydroxy-OPC4-CoA + NAD+ ⇌ 3-Oxo-OPC4-CoA + H+ + NADH | cytosol | - | SAG0360_RS120805 | -
HOPC6OR: 3-Hydroxy-OPC6-CoA:NAD+ Oxidoreductase | 3-Hydroxy-OPC6-CoA + NAD+ ⇌ 3-Oxo-OPC6-CoA + H+ + NADH | cytosol | - | SAG0360_RS120805 | -
HOPC8OR: 3-Hydroxy-OPC8-CoA:NAD+ Oxidoreductase | 3-Hydroxy-OPC8-CoA + NAD+ ⇌ 3-Oxo-OPC8-CoA + H+ + NADH | cytosol | - | SAG0360_RS120805 | -